A KEGG organism pathway
Organism: Chlamydia trachomatis B/TZ1A828/OT (Prokaryotes > Bacteria > Chlamydiota > Chlamydia)
Derived from the reference map by orthology, which does not show that the pathway is active here.

## Reaction sequence 1 (genes listed for only part of it)
1) UDP-N-acetyl-alpha-D-glucosamine => UDP-3-O-(3-hydroxytetradecanoyl)-N-acetylglucosamine. (3R)-3-Hydroxytetradecanoyl-[acyl-carrier protein] + UDP-N-acetyl-alpha-D-glucosamine <=> Acyl-carrier protein + UDP-3-O-(3-hydroxytetradecanoyl)-N-acetylglucosamine (R04567, EC 2.3.1.129). Catalysed by UDP-N-acetylglucosamine acyltransferase: lpxA (CTB_5341).
2) UDP-3-O-(3-hydroxytetradecanoyl)-N-acetylglucosamine => UDP-3-O-(3-hydroxytetradecanoyl)-D-glucosamine. UDP-3-O-(3-hydroxytetradecanoyl)-N-acetylglucosamine + H2O <=> UDP-3-O-(3-hydroxytetradecanoyl)-D-glucosamine + Acetate (R04587, EC 3.5.1.108). Catalysed by UDP-3-O-[3-hydroxymyristoyl] N-acetylglucosamine deacetylase: lpxC (CTB_5361).
3) UDP-3-O-(3-hydroxytetradecanoyl)-D-glucosamine => UDP-2,3-bis(3-hydroxytetradecanoyl)glucosamine. UDP-3-O-(3-hydroxytetradecanoyl)-D-glucosamine + (3R)-3-Hydroxytetradecanoyl-[acyl-carrier protein] <=> UDP-2,3-bis(3-hydroxytetradecanoyl)glucosamine + Acyl-carrier protein (R04550, EC 2.3.1.191). Catalysed by UDP-3-O-[3-hydroxymyristoyl] glucosamine N-acyltransferase: lpxD (CTB_2381).
4) UDP-2,3-bis(3-hydroxytetradecanoyl)glucosamine => Lipid X. Reaction R04549. No gene is listed for this step.
5) UDP-2,3-bis(3-hydroxytetradecanoyl)glucosamine + Lipid X => Lipid A disaccharide. UDP-2,3-bis(3-hydroxytetradecanoyl)glucosamine + Lipid X <=> UDP + Lipid A disaccharide (R04606, EC 2.4.1.182). Catalysed by lipid-A-disaccharide synthase: lpxB (CTB_4101).
6) Lipid A disaccharide => 2,3,2'3'-Tetrakis(3-hydroxytetradecanoyl)-D-glucosaminyl-1,6-beta-D-glucosamine 1,4'-bisphosphate. ATP + Lipid A disaccharide <=> ADP + 2,3,2'3'-Tetrakis(3-hydroxytetradecanoyl)-D-glucosaminyl-1,6-beta-D-glucosamine 1,4'-bisphosphate (R04657, EC 2.7.1.130). Catalysed by tetraacyldisaccharide 4'-kinase: CTB_4011.
7) 2,3,2'3'-Tetrakis(3-hydroxytetradecanoyl)-D-glucosaminyl-1,6-beta-D-glucosamine 1,4'-bisphosphate => 3-Deoxy-D-manno-octulosonyl-lipid IV(A). 2,3,2'3'-Tetrakis(3-hydroxytetradecanoyl)-D-glucosaminyl-1,6-beta-D-glucosamine 1,4'-bisphosphate + CMP-3-deoxy-D-manno-octulosonate <=> 3-Deoxy-D-manno-octulosonyl-lipid IV(A) + CMP (R04658, EC 2.4.99.12). Catalysed by 3-deoxy-D-manno-octulosonic-acid transferase: gseA (CTB_2021).
8) 3-Deoxy-D-manno-octulosonyl-lipid IV(A) => KDO2-lipid IVA. 3-Deoxy-D-manno-octulosonyl-lipid IV(A) + CMP-3-deoxy-D-manno-octulosonate <=> KDO2-lipid IVA + CMP (R05074, EC 2.4.99.13). Catalysed by 3-deoxy-D-manno-octulosonic-acid transferase: gseA.
9) KDO2-lipid IVA => Lauroyl-KDO2-lipid IV(A). Dodecanoyl-[acyl-carrier protein] + KDO2-lipid IVA <=> Lauroyl-KDO2-lipid IV(A) + Acyl-carrier protein (R05146, EC 2.3.1.241). Catalysed by Kdo2-lipid IVA lauroyltransferase/acyltransferase: htrB (CTB_0101).
10) Lauroyl-KDO2-lipid IV(A) => KDO2-lipid A. Reaction R05075. No gene is listed for this step.

## Further reactions
  Octadecanoyl-[acyl-carrier protein] + H. pylori KDO2-lipid IVA <=> Stearoyl-KDO2-lipid IVA + Acyl-carrier protein (R12193, EC 2.3.1.-). Catalysed by Kdo2-lipid IVA lauroyltransferase/acyltransferase: htrB.
  3-Deoxy-D-manno-octulosonyl-lipid IV(A) + CMP-3-deoxy-D-manno-octulosonate <=> Di[3-deoxy-D-manno-octulosonyl]-lipid IV(A) + CMP (R06285, EC 2.4.99.13). Catalysed by 3-deoxy-D-manno-octulosonic-acid transferase: gseA.

Name of this pathway: Lipopolysaccharide biosynthesis - Chlamydia trachomatis B/TZ1A828/OT
KEGG pathway ctz00540
Class: Metabolism > Glycan biosynthesis and metabolism
